Transport, periplasmatic in Pseudomonas aeruginosa DQ8 (part 2 of 2)
Subsystem of AGORA2 Pseudomonas aeruginosa DQ8, a genome-scale metabolic model of Pseudomonas aeruginosa DQ8, version 2.01. It holds 360 reactions.
Reactions are grouped by the subsystem they have in other AGORA2 strains.

- Glycyl-L-tyrosine [extracellular] <-> Glycyl-L-tyrosine [periplasm]. Glycyl-L-tyrosine diffusion extracellular to periplasm, no gene assigned.
- ATP [cytoplasm] + Glycyl-L-tyrosine [periplasm] + H2O [cytoplasm] -> ADP [cytoplasm] + Glycyl-L-tyrosine [cytoplasm] + H+ [cytoplasm] + phosphate [cytoplasm]. Glycyl-L-tyrosine transport via ABC system, periplasmatic, no gene assigned.
- Glycine [extracellular] <-> Glycine [periplasm]. Glycine diffusion extracellular to periplasm, no gene assigned.
- H2O [extracellular] <-> H2O [periplasm]. Water diffusion extracellular to periplasm, no gene assigned.
- H2O [periplasm] <-> H2O [cytoplasm]. H2O Transport via Diffusion, periplasmatic, no gene assigned.
- Malonate [extracellular] <-> Malonate [periplasm]. Malonate diffusion extracellular to periplasm, no gene assigned.
- Malonate [periplasm] + Sodium [periplasm] <-> Malonate [cytoplasm] + Sodium [cytoplasm]. Transport of malonate [extraorganism-cytosol](secondary symport), periplasmatic, no gene assigned.
- Hexadecanoate (n-C16:0) [extracellular] <-> Hexadecanoate (n-C16:0) [periplasm]. Hexadecanoate (n-C16:0) diffusion extracellular to periplasm, no gene assigned.
- H+ [periplasm] + Hexadecanoate (n-C16:0) [periplasm] -> H+ [cytoplasm] + Hexadecanoate (n-C16:0) [cytoplasm]. Hexadecanoate transport via proton symport, periplasmatic, no gene assigned.
- hexanesulfonate [extracellular] <-> hexanesulfonate [periplasm]. hexanesulfonate diffusion extracellular to periplasm, no gene assigned.
- ATP [cytoplasm] + H2O [cytoplasm] + hexanesulfonate [periplasm] -> ADP [cytoplasm] + H+ [cytoplasm] + hexanesulfonate [cytoplasm] + phosphate [cytoplasm]. hexanesulfonate transport via ABC system, periplasmatic, no gene assigned.
- ATP [cytoplasm] + H2O [cytoplasm] + Hg2+ [cytoplasm] -> ADP [cytoplasm] + H+ [cytoplasm] + Hg2+ [periplasm] + phosphate [cytoplasm]. Mercury (Hg+2) ABC transporter, periplasmatic, no gene assigned.
- Hg2+ [extracellular] <-> Hg2+ [periplasm]. Hg2+ diffusion extracellular to periplasm, no gene assigned.
- L-histidine [extracellular] <-> L-histidine [periplasm]. L-histidine diffusion extracellular to periplasm, no gene assigned.
- L-histidine [cytoplasm] <-> L-histidine [periplasm]. Transport of L-Histidine by Y+ Transporter, periplasmatic, no gene assigned.
- ATP [cytoplasm] + H2O [cytoplasm] + L-histidine [periplasm] -> ADP [cytoplasm] + H+ [cytoplasm] + L-histidine [cytoplasm] + phosphate [cytoplasm]. L-histidine transport via ABC system, periplasmatic (EC 3.6.3.21), no gene assigned.
- H+ [periplasm] + L-histidine [periplasm] -> H+ [cytoplasm] + L-histidine [cytoplasm]. L histidine transport in via proton symport, periplasmatic, no gene assigned.
- Hypoxanthine [extracellular] <-> Hypoxanthine [periplasm]. Hypoxanthine diffusion extracellular to periplasm, no gene assigned.
- Hypoxanthine [periplasm] <-> Hypoxanthine [cytoplasm]. Hypoxanthine Transport, periplasmatic, no gene assigned.
- H+ [extracellular] <-> H+ [periplasm]. proton diffusion extracellular to periplasm, no gene assigned.
- L-isoleucine [extracellular] <-> L-isoleucine [periplasm]. L-isoleucine diffusion extracellular to periplasm, no gene assigned.
- ATP [cytoplasm] + H2O [cytoplasm] + L-isoleucine [periplasm] -> ADP [cytoplasm] + H+ [cytoplasm] + L-isoleucine [cytoplasm] + phosphate [cytoplasm]. L-isoleucine transport via ABC system, periplasmatic, no gene assigned.
- H+ [periplasm] + L-isoleucine [periplasm] <-> H+ [cytoplasm] + L-isoleucine [cytoplasm]. L-isoleucine reversible transport via proton symport, periplasmatic, no gene assigned.
- Isethionic acid [extracellular] <-> Isethionic acid [periplasm]. Isethionic acid diffusion extracellular to periplasm, no gene assigned.
- ATP [cytoplasm] + H2O [cytoplasm] + Isethionic acid [periplasm] -> ADP [cytoplasm] + H+ [cytoplasm] + Isethionic acid [cytoplasm] + phosphate [cytoplasm]. isethionate transport via ABC system, periplasmatic, no gene assigned.
- Isoniazid [extracellular] <-> Isoniazid [periplasm]. Isoniazid diffusion extracellular to periplasm, no gene assigned.
- Isoniazid [periplasm] <-> Isoniazid [cytoplasm]. Isoniazid permease, periplasmatic, no gene assigned.
- Isobutyrate, 2-Methylpropanoate [extracellular] <-> Isobutyrate, 2-Methylpropanoate [periplasm]. Isobutyrate, 2-Methylpropanoate diffusion extracellular to periplasm, no gene assigned.
- H+ [periplasm] + Isobutyrate, 2-Methylpropanoate [periplasm] <-> H+ [cytoplasm] + Isobutyrate, 2-Methylpropanoate [cytoplasm]. Isobutyrate transport via proton symport, periplasmatic, no gene assigned.
- Isovalerate, 3-Methylbutanoate [extracellular] <-> Isovalerate, 3-Methylbutanoate [periplasm]. Isovalerate, 3-Methylbutanoate diffusion extracellular to periplasm, no gene assigned.
- H+ [periplasm] + Isovalerate, 3-Methylbutanoate [periplasm] <-> H+ [cytoplasm] + Isovalerate, 3-Methylbutanoate [cytoplasm]. Isovalerate transport via proton symport, periplasmatic, no gene assigned.
- potassium [extracellular] <-> potassium [periplasm]. potassium diffusion extracellular to periplasm, no gene assigned.
- potassium [periplasm] <-> potassium [cytoplasm]. potassium transport via uniport reversible (facilitated diffusion), periplasmatic, no gene assigned.
- H+ [periplasm] + potassium [cytoplasm] -> H+ [cytoplasm] + potassium [periplasm]. potassium proton antiporter irreversible, periplasmatic, no gene assigned.
- D-lactate [extracellular] <-> D-lactate [periplasm]. D-lactate diffusion extracellular to periplasm, no gene assigned.
- H+ [periplasm] + D-lactate [periplasm] <-> H+ [cytoplasm] + D-lactate [cytoplasm]. D-Lactate Transport via Proton Symport, periplasmatic, no gene assigned.
- L-lactate [extracellular] <-> L-lactate [periplasm]. L-lactate diffusion extracellular to periplasm, no gene assigned.
- H+ [periplasm] + L-lactate [periplasm] <-> H+ [cytoplasm] + L-lactate [cytoplasm]. L-Lactate Reversible Transport via Proton Symport, periplasmatic, no gene assigned.
- L-cysteate(1-) [extracellular] <-> L-cysteate(1-) [periplasm]. L-cysteate(1-) diffusion extracellular to periplasm, no gene assigned.
- L-cysteate(1-) [periplasm] + ATP [cytoplasm] + H2O [cytoplasm] -> L-cysteate(1-) [cytoplasm] + ADP [cytoplasm] + H+ [cytoplasm] + phosphate [cytoplasm]. L-cysteate transport via ABC system, periplasmatic, no gene assigned.
- L-leucine [extracellular] <-> L-leucine [periplasm]. L-leucine diffusion extracellular to periplasm, no gene assigned.
- ATP [cytoplasm] + H2O [cytoplasm] + L-leucine [periplasm] -> ADP [cytoplasm] + H+ [cytoplasm] + L-leucine [cytoplasm] + phosphate [cytoplasm]. L-leucine transport via ABC system, periplasmatic, no gene assigned.
- H+ [periplasm] + L-leucine [periplasm] <-> H+ [cytoplasm] + L-leucine [cytoplasm]. L-leucine reversible transport via proton symport, periplasmatic, no gene assigned.
- Glycodeoxycholic Acid [extracellular] <-> Glycodeoxycholic Acid [periplasm]. Glycodeoxycholic Acid diffusion extracellular to periplasm, no gene assigned.
- Maltose [extracellular] <-> Maltose [periplasm]. Maltose diffusion extracellular to periplasm, no gene assigned.
- Maltose [periplasm] + Phosphoenolpyruvate [cytoplasm] -> Maltose 6-phosphate [cytoplasm] + Pyruvate [cytoplasm]. maltose transport via PEP:Pyr PTS, periplasmatic, no gene assigned.
- L-malate [extracellular] <-> L-malate [periplasm]. (S)-malate(2-) diffusion extracellular to periplasm, no gene assigned.
- 2 H+ [periplasm] + L-malate [periplasm] -> 2 H+ [cytoplasm] + L-malate [cytoplasm]. Malate transport via proton symport (2 H), periplasmatic, no gene assigned.
- H+ [periplasm] + L-malate [periplasm] <-> H+ [cytoplasm] + L-malate [cytoplasm]. L-malate reversible transport via proton symport, periplasmatic, no gene assigned.
- D-Mannose [extracellular] <-> D-Mannose [periplasm]. D-Mannose diffusion extracellular to periplasm, no gene assigned.
- D-Mannose [periplasm] + Phosphoenolpyruvate [cytoplasm] -> D-Mannose 6-phosphate [cytoplasm] + Pyruvate [cytoplasm]. D-mannose transport via PEP:Pyr PTS, periplasmatic, no gene assigned.
- methanol [extracellular] <-> methanol [periplasm]. methanol diffusion extracellular to periplasm, no gene assigned.
- methanol [periplasm] <-> methanol [cytoplasm]. Methanol Diffusion, periplasmatic, no gene assigned.
- L-methionyl-L-alanine [extracellular] <-> L-methionyl-L-alanine [periplasm]. L-methionyl-L-alanine diffusion extracellular to periplasm, no gene assigned.
- ATP [cytoplasm] + H2O [cytoplasm] + L-methionyl-L-alanine [periplasm] -> ADP [cytoplasm] + H+ [cytoplasm] + L-methionyl-L-alanine [cytoplasm] + phosphate [cytoplasm]. L-methionyl-L-alanine transport via ABC system, periplasmatic, no gene assigned.
- L-methionine-R-sulfoxide [extracellular] <-> L-methionine-R-sulfoxide [periplasm]. L-methionine-R-sulfoxide diffusion extracellular to periplasm, no gene assigned.
- ATP [cytoplasm] + H2O [cytoplasm] + L-methionine-R-sulfoxide [periplasm] -> ADP [cytoplasm] + H+ [cytoplasm] + L-methionine-R-sulfoxide [cytoplasm] + phosphate [cytoplasm]. L-methionine R-oxide transport via ABC system, periplasmatic, no gene assigned.
- L-Methionine Sulfoxide [extracellular] <-> L-Methionine Sulfoxide [periplasm]. L-Methionine Sulfoxide diffusion extracellular to periplasm, no gene assigned.
- ATP [cytoplasm] + H2O [cytoplasm] + L-Methionine Sulfoxide [periplasm] -> ADP [cytoplasm] + H+ [cytoplasm] + L-Methionine Sulfoxide [cytoplasm] + phosphate [cytoplasm]. L-methionine S-oxide transport via ABC system, periplasmatic, no gene assigned.
- D-Methionine [extracellular] <-> D-Methionine [periplasm]. D-Methionine diffusion extracellular to periplasm, no gene assigned.
- ATP [cytoplasm] + H2O [cytoplasm] + D-Methionine [periplasm] -> ADP [cytoplasm] + H+ [cytoplasm] + D-Methionine [cytoplasm] + phosphate [cytoplasm]. D-methionine transport via ABC system, periplasmatic, no gene assigned.
- L-methionine [extracellular] <-> L-methionine [periplasm]. L-methionine diffusion extracellular to periplasm, no gene assigned.
- ATP [cytoplasm] + H2O [cytoplasm] + L-methionine [periplasm] -> ADP [cytoplasm] + H+ [cytoplasm] + L-methionine [cytoplasm] + phosphate [cytoplasm]. L-methionine transport via ABC system, periplasmatic, no gene assigned.
- magnesium [extracellular] <-> magnesium [periplasm]. magnesium diffusion extracellular to periplasm, no gene assigned.
- ATP [cytoplasm] + H2O [cytoplasm] + magnesium [periplasm] -> ADP [cytoplasm] + H+ [cytoplasm] + magnesium [cytoplasm] + phosphate [cytoplasm]. magnesium transport via ABC system, periplasmatic, no gene assigned.
- magnesium [cytoplasm] <-> magnesium [periplasm]. magnesium transport in/out via permease (no H+), periplasmatic, no gene assigned.
- Menaquinone 8 [cytoplasm] <-> Menaquinone 8 [periplasm]. Menaquinone Secretion/ Uptake (Menaquinone 8), periplasmatic, no gene assigned.
- Menaquinone 8 [extracellular] <-> Menaquinone 8 [periplasm]. Menaquinone 8 diffusion extracellular to periplasm, no gene assigned.
- Mn2+ [extracellular] <-> Mn2+ [periplasm]. Mn2+ diffusion extracellular to periplasm, no gene assigned.
- H+ [periplasm] + Mn2+ [periplasm] -> H+ [cytoplasm] + Mn2+ [cytoplasm]. manganese transport in via proton symport, periplasmatic, no gene assigned.
- D-Mannitol [extracellular] <-> D-Mannitol [periplasm]. D-Mannitol diffusion extracellular to periplasm, no gene assigned.
- D-Mannitol [periplasm] + Phosphoenolpyruvate [cytoplasm] -> D-Mannitol 1-phosphate [cytoplasm] + Pyruvate [cytoplasm]. mannitol transport via PEP:Pyr PTS, periplasmatic, no gene assigned.
- 3-(n-Morpholino)Propanesulfonic Acid [extracellular] <-> 3-(n-Morpholino)Propanesulfonic Acid [periplasm]. 3-(n-Morpholino)Propanesulfonic Acid diffusion extracellular to periplasm, no gene assigned.
- ATP [cytoplasm] + H2O [cytoplasm] + 3-(n-Morpholino)Propanesulfonic Acid [periplasm] -> ADP [cytoplasm] + H+ [cytoplasm] + 3-(n-Morpholino)Propanesulfonic Acid [cytoplasm] + phosphate [cytoplasm]. MOPS transport via ABC system, periplasmatic, no gene assigned.
- methanesulfonate [extracellular] <-> methanesulfonate [periplasm]. methanesulfonate diffusion extracellular to periplasm, no gene assigned.
- ATP [cytoplasm] + H2O [cytoplasm] + methanesulfonate [periplasm] -> ADP [cytoplasm] + H+ [cytoplasm] + methanesulfonate [cytoplasm] + phosphate [cytoplasm]. methanesulfonate transport via ABC system (periplasm), periplasmatic, no gene assigned.
- Nitrous oxide [extracellular] <-> Nitrous oxide [periplasm]. Nitrous oxide diffusion extracellular to periplasm, no gene assigned.
- Nitrogen [extracellular] <-> Nitrogen [periplasm]. Nitrogen diffusion extracellular to periplasm, no gene assigned.
- Sodium [extracellular] <-> Sodium [periplasm]. Sodium diffusion extracellular to periplasm, no gene assigned.
- Nicotinate [extracellular] <-> Nicotinate [periplasm]. Nicotinate diffusion extracellular to periplasm, no gene assigned.
- Nicotinate [periplasm] -> Nicotinate [cytoplasm]. Uptake of Nicotinic Acid , periplasmatic, no gene assigned.
- H+ [periplasm] + Sodium [cytoplasm] <-> H+ [cytoplasm] + Sodium [periplasm]. Sodium Proton Antiporter (H:Na Is 1:1), periplasmatic, no gene assigned.
- Ammonium [periplasm] <-> Ammonium [cytoplasm]. Transport of Ammonium ion, periplasmatic, no gene assigned.
- Ammonium [extracellular] <-> Ammonium [periplasm]. Ammonium diffusion extracellular to periplasm, no gene assigned.
- NMN [extracellular] <-> NMN [periplasm]. NMN diffusion extracellular to periplasm, no gene assigned.
- NMN [periplasm] -> NMN [cytoplasm]. NMN permease, periplasmatic, no gene assigned.
- Nitrite [extracellular] <-> Nitrite [periplasm]. Nitrite diffusion extracellular to periplasm, no gene assigned.
- H+ [periplasm] + Nitrite [periplasm] <-> H+ [cytoplasm] + Nitrite [cytoplasm]. nitrite transport in via proton symport, reversible, periplasmatic, no gene assigned.
- Nitrite [cytoplasm] + Nitrate [periplasm] -> Nitrite [periplasm] + Nitrate [cytoplasm]. nitrate transport in via nitrite antiport, periplasmatic, no gene assigned.
- Nitrate [extracellular] <-> Nitrate [periplasm]. Nitrate diffusion extracellular to periplasm, no gene assigned.
- ATP [cytoplasm] + H2O [cytoplasm] + Nitrate [periplasm] -> ADP [cytoplasm] + H+ [cytoplasm] + Nitrate [cytoplasm] + phosphate [cytoplasm]. nitrate transport via ABC system, periplasmatic (EC 3.6.3.26), no gene assigned.
- H+ [periplasm] + Nitrate [periplasm] -> H+ [cytoplasm] + Nitrate [cytoplasm]. nitrate transport in via proton symport, periplasmatic, no gene assigned.
- Nitric oxide [extracellular] <-> Nitric oxide [periplasm]. Nitric oxide diffusion extracellular to periplasm, no gene assigned.
- O2 [periplasm] -> O2 [cytoplasm]. O2 transport in via diffusion, periplasmatic, no gene assigned.
- O2 [extracellular] <-> O2 [periplasm]. O2 diffusion extracellular to periplasm, no gene assigned.
- octadecanoate (n-C18:0) [extracellular] <-> octadecanoate (n-C18:0) [periplasm]. octadecanoate (n-C18:0) diffusion extracellular to periplasm, no gene assigned.
- H+ [periplasm] + octadecanoate (n-C18:0) [periplasm] -> H+ [cytoplasm] + octadecanoate (n-C18:0) [cytoplasm]. Octadecanoate transport via proton symport, periplasmatic, no gene assigned.
- oxalate(2-) [cytoplasm] -> oxalate(2-) [periplasm]. Oxalate secretion by diffusion, periplasmatic, no gene assigned.
- oxalate(2-) [extracellular] <-> oxalate(2-) [periplasm]. oxalate(2-) diffusion extracellular to periplasm, no gene assigned.
- Lead [extracellular] <-> Lead [periplasm]. Lead diffusion extracellular to periplasm, no gene assigned.
- ATP [cytoplasm] + H2O [cytoplasm] + Lead [cytoplasm] -> ADP [cytoplasm] + H+ [cytoplasm] + Lead [periplasm] + phosphate [cytoplasm]. Lead (Pb+2) ABC transporter, periplasmatic, no gene assigned.
- Protoheme [extracellular] <-> Protoheme [periplasm]. Protoheme diffusion extracellular to periplasm, no gene assigned.
- ATP [cytoplasm] + H2O [cytoplasm] + Protoheme [periplasm] -> ADP [cytoplasm] + H+ [cytoplasm] + Protoheme [cytoplasm] + phosphate [cytoplasm]. Heme transport via ABC system, periplasmatic, no gene assigned.
- L-phenylalanine [extracellular] <-> L-phenylalanine [periplasm]. L-phenylalanine diffusion extracellular to periplasm, no gene assigned.
- H+ [periplasm] + L-phenylalanine [periplasm] -> H+ [cytoplasm] + L-phenylalanine [cytoplasm]. L-phenylalanine transport via proton symport, periplasmatic, no gene assigned.
- L-phenylalanine [periplasm] <-> L-phenylalanine [cytoplasm]. Transport of L-Phenylalanine  via Diffusion, periplasmatic, no gene assigned.
- Pimelate [extracellular] <-> Pimelate [periplasm]. Pimelate diffusion extracellular to periplasm, no gene assigned.
- Pimelate [periplasm] <-> Pimelate [cytoplasm]. pimelate transport via diffusion, reversible, periplasmatic, no gene assigned.
- ATP [cytoplasm] + H2O [cytoplasm] + phosphate [periplasm] -> ADP [cytoplasm] + H+ [cytoplasm] + 2 phosphate [cytoplasm]. phosphate transport via ABC system, periplasmatic, no gene assigned.
- H+ [periplasm] + phosphate [periplasm] -> H+ [cytoplasm] + phosphate [cytoplasm]. PIt6b irreversible, periplasmatic, no gene assigned.
- 3 Sodium [periplasm] + phosphate [periplasm] -> 3 Sodium [cytoplasm] + phosphate [cytoplasm]. PIt7ir, periplasmatic, no gene assigned.
- phosphate [extracellular] <-> phosphate [periplasm]. hydrogenphosphate diffusion extracellular to periplasm, no gene assigned.
- (R)-Pantothenate [extracellular] <-> (R)-Pantothenate [periplasm]. (R)-Pantothenate diffusion extracellular to periplasm, no gene assigned.
- Sodium [periplasm] + (R)-Pantothenate [periplasm] -> Sodium [cytoplasm] + (R)-Pantothenate [cytoplasm]. Pantothenate sodium symporter, periplasmatic, no gene assigned.
- H+ [cytoplasm] + Propionate [cytoplasm] <-> H+ [periplasm] + Propionate [periplasm]. Propionate transport via proton symport reversible, periplasmatic, no gene assigned.
- Propionate [extracellular] <-> Propionate [periplasm]. propionate diffusion extracellular to periplasm, no gene assigned.
- H+ [cytoplasm] + Diphosphate [cytoplasm] -> H+ [periplasm] + Diphosphate [periplasm]. Diphosphate export via proton symport, periplasmatic, no gene assigned.
- Diphosphate [extracellular] <-> Diphosphate [periplasm]. Diphosphate diffusion extracellular to periplasm, no gene assigned.
- L-proline [extracellular] <-> L-proline [periplasm]. L-proline diffusion extracellular to periplasm, no gene assigned.
- L-proline [periplasm] <-> L-proline [cytoplasm]. Transport of Proline via Pat4, periplasmatic, no gene assigned.
- ATP [cytoplasm] + H2O [cytoplasm] + L-proline [periplasm] -> ADP [cytoplasm] + H+ [cytoplasm] + phosphate [cytoplasm] + L-proline [cytoplasm]. L-proline transport via ABC system, periplasmatic, no gene assigned.
- H+ [periplasm] + L-proline [periplasm] -> H+ [cytoplasm] + L-proline [cytoplasm]. L proline transport in via proton symport, periplasmatic, no gene assigned.
- Sodium [periplasm] + L-proline [periplasm] -> Sodium [cytoplasm] + L-proline [cytoplasm]. Na+/Proline-L Symporter, periplasmatic, no gene assigned.
- Putrescine [extracellular] <-> Putrescine [periplasm]. Putrescine diffusion extracellular to periplasm, no gene assigned.
- ATP [cytoplasm] + H2O [cytoplasm] + Putrescine [periplasm] -> ADP [cytoplasm] + H+ [cytoplasm] + phosphate [cytoplasm] + Putrescine [cytoplasm]. Putrescine-ABC transport, periplasmatic (EC 3.6.3.31), no gene assigned.
- H+ [periplasm] + Putrescine [periplasm] <-> H+ [cytoplasm] + Putrescine [cytoplasm]. putrescine transport in via proton symport, periplasmatic, no gene assigned.
- Pyruvate [extracellular] <-> Pyruvate [periplasm]. pyruvate diffusion extracellular to periplasm, no gene assigned.
- R406 [extracellular] <-> R406 [periplasm]. R406 diffusion extracellular to periplasm, no gene assigned.
- R788 (Fostamatinib) [extracellular] <-> R788 (Fostamatinib) [periplasm]. R788 (Fostamatinib) diffusion extracellular to periplasm, no gene assigned.
- Riboflavin [extracellular] <-> Riboflavin [periplasm]. Riboflavin diffusion extracellular to periplasm, no gene assigned.
- Riboflavin [periplasm] <-> Riboflavin [cytoplasm]. Postulated Transport Reaction, periplasmatic, no gene assigned.
- D-ribose [extracellular] <-> D-ribose [periplasm]. D-ribose diffusion extracellular to periplasm, no gene assigned.
- ATP [cytoplasm] + H2O [cytoplasm] + D-ribose [periplasm] -> ADP [cytoplasm] + H+ [cytoplasm] + phosphate [cytoplasm] + D-ribose [cytoplasm]. D-ribose transport via ABC system, periplasmatic (EC 3.6.3.17), no gene assigned.
- ATP [cytoplasm] + H2O [cytoplasm] + D-ribose [cytoplasm] -> ADP [cytoplasm] + H+ [cytoplasm] + phosphate [cytoplasm] + D-ribose [periplasm]. D-ribose transport out via ABC system, periplasmatic, no gene assigned.
- Salicin [extracellular] <-> Salicin [periplasm]. Salicin diffusion extracellular to periplasm, no gene assigned.
- Phosphoenolpyruvate [cytoplasm] + Salicin [periplasm] -> Pyruvate [cytoplasm] + Salicin 6-phosphate [cytoplasm]. salicin transport via PEP:Pyr PTS, periplasmatic, no gene assigned.
- D-glucitol [extracellular] <-> D-glucitol [periplasm]. D-glucitol diffusion extracellular to periplasm, no gene assigned.
- Phosphoenolpyruvate [cytoplasm] + D-glucitol [periplasm] -> Pyruvate [cytoplasm] + D-Sorbitol 6-phosphate [cytoplasm]. D sorbitol transport via PEPPyr PTS, periplasmatic, no gene assigned.
- L-serine [extracellular] <-> L-serine [periplasm]. L-serine diffusion extracellular to periplasm, no gene assigned.
- H+ [periplasm] + L-serine [periplasm] <-> H+ [cytoplasm] + L-serine [cytoplasm]. L-serine reversible transport via proton symport, periplasmatic, no gene assigned.
- sulfate [extracellular] <-> sulfate [periplasm]. sulfate diffusion extracellular to periplasm, no gene assigned.
- H+ [periplasm] + sulfate [periplasm] <-> H+ [cytoplasm] + sulfate [cytoplasm]. sulfate transport in via proton symport, periplasmatic, no gene assigned.
- ATP [cytoplasm] + H2O [cytoplasm] + sulfate [periplasm] -> ADP [cytoplasm] + H+ [cytoplasm] + phosphate [cytoplasm] + sulfate [cytoplasm]. sulfate transport via ABC system, periplasmatic (EC 3.6.3.25), no gene assigned.
- Spermidine [extracellular] <-> Spermidine [periplasm]. Spermidine diffusion extracellular to periplasm, no gene assigned.
- ATP [cytoplasm] + H2O [cytoplasm] + Spermidine [periplasm] -> ADP [cytoplasm] + H+ [cytoplasm] + phosphate [cytoplasm] + Spermidine [cytoplasm]. spermidine transport via ABC system, periplasmatic (EC 3.6.3.31), no gene assigned.
- Succinate [extracellular] <-> Succinate [periplasm]. Succinate diffusion extracellular to periplasm, no gene assigned.
- 2 H+ [periplasm] + Succinate [periplasm] -> 2 H+ [cytoplasm] + Succinate [cytoplasm]. succinate transport via proton symport (2 H), periplasmatic, no gene assigned.
- Succinate [cytoplasm] <-> Succinate [periplasm]. Succinate transport via diffusion, periplasmatic, no gene assigned.
- Sucrose [extracellular] <-> Sucrose [periplasm]. Sucrose diffusion extracellular to periplasm, no gene assigned.
- Phosphoenolpyruvate [cytoplasm] + Sucrose [periplasm] -> Pyruvate [cytoplasm] + Sucrose 6-phosphate [cytoplasm]. sucrose transport via PEP:Pyr PTS, periplasmatic, no gene assigned.
- sulfoacetate [extracellular] <-> sulfoacetate [periplasm]. sulfoacetate diffusion extracellular to periplasm, no gene assigned.
- ATP [cytoplasm] + H2O [cytoplasm] + sulfoacetate [periplasm] -> ADP [cytoplasm] + H+ [cytoplasm] + phosphate [cytoplasm] + sulfoacetate [cytoplasm]. sulfoacetate transport via ABC system, periplasmatic, no gene assigned.
- Taurine [extracellular] <-> Taurine [periplasm]. Taurine diffusion extracellular to periplasm, no gene assigned.
- ATP [cytoplasm] + H2O [cytoplasm] + Taurine [periplasm] -> ADP [cytoplasm] + H+ [cytoplasm] + phosphate [cytoplasm] + Taurine [cytoplasm]. taurine transport via ABC system, periplasmatic (EC 3.6.3.36), no gene assigned.
- taurocholate [extracellular] <-> taurocholate [periplasm]. Taurocholate diffusion extracellular to periplasm, no gene assigned.
- taurochenodeoxycholate [extracellular] <-> taurochenodeoxycholate [periplasm]. taurochenodeoxycholate diffusion extracellular to periplasm, no gene assigned.
- Taurodeoxycholic acid [extracellular] <-> Taurodeoxycholic acid [periplasm]. Taurodeoxycholic acid diffusion extracellular to periplasm, no gene assigned.
- Thiamin [extracellular] <-> Thiamin [periplasm]. Thiamin diffusion extracellular to periplasm, no gene assigned.
- ATP [cytoplasm] + H2O [cytoplasm] + Thiamin [periplasm] -> ADP [cytoplasm] + H+ [cytoplasm] + phosphate [cytoplasm] + Thiamin [cytoplasm]. thiamine transport via ABC system, periplasmatic, no gene assigned.
- H+ [periplasm] + Toluene [periplasm] <-> H+ [cytoplasm] + Toluene [cytoplasm]. Toluene transport via proton symport, periplasmatic, no gene assigned.
- Trimethylamine N-oxide [extracellular] <-> Trimethylamine N-oxide [periplasm]. Trimethylamine N-oxide diffusion extracellular to periplasm, no gene assigned.
- trimethylamine [extracellular] <-> trimethylamine [periplasm]. trimethylamine diffusion extracellular to periplasm, no gene assigned.
- H+ [periplasm] + trimethylamine [periplasm] <-> H+ [cytoplasm] + trimethylamine [cytoplasm]. Trimethylamine transport via proton symport, reversible, periplasmatic, no gene assigned.
- Trehalose [extracellular] <-> Trehalose [periplasm]. Trehalose diffusion extracellular to periplasm, no gene assigned.
- Phosphoenolpyruvate [cytoplasm] + Trehalose [periplasm] -> Pyruvate [cytoplasm] + alpha,alpha-Trehalose 6-phosphate [cytoplasm]. trehalose transport via PEP:Pyr PTS, periplasmatic (EC 2.7.1.69), no gene assigned.
- L-tryptophan [extracellular] <-> L-tryptophan [periplasm]. L-tryptophan diffusion extracellular to periplasm, no gene assigned.
- H+ [periplasm] + L-tryptophan [periplasm] <-> H+ [cytoplasm] + L-tryptophan [cytoplasm]. L-tryptophan reversible transport via proton symport, periplasmatic, no gene assigned.
- thiosulfate(2-) [extracellular] <-> thiosulfate(2-) [periplasm]. thiosulfate(2-) diffusion extracellular to periplasm, no gene assigned.
- ATP [cytoplasm] + H2O [cytoplasm] + thiosulfate(2-) [periplasm] -> ADP [cytoplasm] + H+ [cytoplasm] + phosphate [cytoplasm] + thiosulfate(2-) [cytoplasm]. thiosulfate transport via ABC system, periplasmatic (EC 3.6.3.25), no gene assigned.
- tetradecanoate (n-C14:0) [extracellular] <-> tetradecanoate (n-C14:0) [periplasm]. tetradecanoate (n-C14:0) diffusion extracellular to periplasm, no gene assigned.
- H+ [periplasm] + tetradecanoate (n-C14:0) [periplasm] -> H+ [cytoplasm] + tetradecanoate (n-C14:0) [cytoplasm]. Tetradecanoate transport via proton symport, periplasmatic, no gene assigned.
- L-tyrosine [extracellular] <-> L-tyrosine [periplasm]. L-tyrosine diffusion extracellular to periplasm, no gene assigned.
- H+ [periplasm] + L-tyrosine [periplasm] <-> H+ [cytoplasm] + L-tyrosine [cytoplasm]. L-tyrosine reversible transport via proton symport, periplasmatic, no gene assigned.
- uracil [extracellular] <-> uracil [periplasm]. uracil diffusion extracellular to periplasm, no gene assigned.
- H+ [periplasm] + uracil [periplasm] -> H+ [cytoplasm] + uracil [cytoplasm]. uracil transport in via proton symport, periplasmatic, no gene assigned.
- Urea [extracellular] <-> Urea [periplasm]. Urea diffusion extracellular to periplasm, no gene assigned.
- Urea [periplasm] <-> Urea [cytoplasm]. Urea Transport via Facilitate Diffusion, periplasmatic, no gene assigned.
- L-valine [extracellular] <-> L-valine [periplasm]. L-valine diffusion extracellular to periplasm, no gene assigned.
- ATP [cytoplasm] + H2O [cytoplasm] + L-valine [periplasm] -> ADP [cytoplasm] + H+ [cytoplasm] + phosphate [cytoplasm] + L-valine [cytoplasm]. L-valine transport via ABC system, periplasmatic, no gene assigned.
- H+ [periplasm] + L-valine [periplasm] <-> H+ [cytoplasm] + L-valine [cytoplasm]. L-valine reversible transport via proton symport, periplasmatic, no gene assigned.
- Xanthine [extracellular] <-> Xanthine [periplasm]. Xanthine diffusion extracellular to periplasm, no gene assigned.
- H+ [periplasm] + Xanthine [periplasm] -> H+ [cytoplasm] + Xanthine [cytoplasm]. xanthine transport in via proton symport, periplasmatic, no gene assigned.
- Zinc [extracellular] <-> Zinc [periplasm]. Zinc diffusion extracellular to periplasm, no gene assigned.
- ATP [cytoplasm] + H2O [cytoplasm] + Zinc [periplasm] -> ADP [cytoplasm] + H+ [cytoplasm] + phosphate [cytoplasm] + Zinc [cytoplasm]. zinc transport via ABC system, periplasmatic (EC 3.6.3.5), no gene assigned.